A KEGG organism pathway
Organism: Intestinimonas butyriciproducens (Prokaryotes > Bacteria > Clostridia > Intestinimonas)
Projected from a reference pathway through KEGG orthologs, so not all of it need apply to this organism.

Reaction sequence 1
1) Pyruvate => (S)-2-Acetolactate. (S)-2-Acetolactate + CO2 <=> 2 Pyruvate (R00226, EC 2.2.1.6). Catalysed by acetolactate synthase I/II/III large subunit: IB211_00681c; acetolactate synthase I/III small subunit: IB211_00680c.
2) (S)-2-Acetolactate <=> 3-Hydroxy-3-methyl-2-oxobutanoic acid (R05071, EC 1.1.1.86). Catalysed by ketol-acid reductoisomerase: IB211_00679c.
3) 3-Hydroxy-3-methyl-2-oxobutanoic acid => (R)-2,3-Dihydroxy-3-methylbutanoate. (R)-2,3-Dihydroxy-3-methylbutanoate + NADP+ <=> 3-Hydroxy-3-methyl-2-oxobutanoic acid + NADPH + H+ (R04440, EC 1.1.1.86). Catalysed by ketol-acid reductoisomerase: IB211_00679c.
- Alternative to steps 2-3: (S)-2-Acetolactate => (R)-2,3-Dihydroxy-3-methylbutanoate. (R)-2,3-Dihydroxy-3-methylbutanoate + NADP+ <=> (S)-2-Acetolactate + NADPH + H+ (R04439, EC 1.1.1.86). Catalysed by ketol-acid reductoisomerase: IB211_00679c.
4) (R)-2,3-Dihydroxy-3-methylbutanoate => 3-Methyl-2-oxobutanoic acid. (R)-2,3-Dihydroxy-3-methylbutanoate <=> 3-Methyl-2-oxobutanoic acid + H2O (R04441, EC 4.2.1.9). Catalysed by dihydroxy-acid dehydratase: IB211_00676c, IB211_01039.
5) 3-Methyl-2-oxobutanoic acid <=> L-Valine. L-Valine + 2-Oxoglutarate <=> 3-Methyl-2-oxobutanoic acid + L-Glutamate (R01214, EC 2.6.1.42). Catalysed by branched-chain amino acid aminotransferase: IB211_03209c.
6) New starting compound: 2-Oxobutanoate => (S)-2-Aceto-2-hydroxybutanoate. Pyruvate + 2-Oxobutanoate <=> (S)-2-Aceto-2-hydroxybutanoate + CO2 (R08648, EC 2.2.1.6). Catalysed by acetolactate synthase I/II/III large subunit: IB211_00681c; acetolactate synthase I/III small subunit: IB211_00680c.
7) (S)-2-Aceto-2-hydroxybutanoate <=> (R)-3-Hydroxy-3-methyl-2-oxopentanoate (R05069, EC 1.1.1.86). Catalysed by ketol-acid reductoisomerase: IB211_00679c.
8) (R)-3-Hydroxy-3-methyl-2-oxopentanoate => (R)-2,3-Dihydroxy-3-methylpentanoate. (R)-2,3-Dihydroxy-3-methylpentanoate + NADP+ <=> (R)-3-Hydroxy-3-methyl-2-oxopentanoate + NADPH + H+ (R05068, EC 1.1.1.86). Catalysed by ketol-acid reductoisomerase: IB211_00679c.
9) (R)-2,3-Dihydroxy-3-methylpentanoate => (S)-3-Methyl-2-oxopentanoic acid. (R)-2,3-Dihydroxy-3-methylpentanoate <=> (S)-3-Methyl-2-oxopentanoic acid + H2O (R05070, EC 4.2.1.9). Catalysed by dihydroxy-acid dehydratase: IB211_00676c, IB211_01039.
10) (S)-3-Methyl-2-oxopentanoic acid <=> L-Isoleucine. L-Isoleucine + 2-Oxoglutarate <=> (S)-3-Methyl-2-oxopentanoic acid + L-Glutamate (R02199, EC 2.6.1.42). Catalysed by branched-chain amino acid aminotransferase: IB211_03209c.

Reaction sequence 2
1) L-Aspartate => 4-Phospho-L-aspartate. ATP + L-Aspartate <=> ADP + 4-Phospho-L-aspartate (R00480, EC 2.7.2.4). Catalysed by aspartate kinase: IB211_01198.
2) 4-Phospho-L-aspartate => L-Aspartate 4-semialdehyde. L-Aspartate 4-semialdehyde + Orthophosphate + NADP+ <=> 4-Phospho-L-aspartate + NADPH + H+ (R02291, EC 1.2.1.11). Catalysed by aspartate-semialdehyde dehydrogenase: IB211_01679.
3) L-Aspartate 4-semialdehyde => (2S,4S)-4-Hydroxy-2,3,4,5-tetrahydrodipicolinate. L-Aspartate 4-semialdehyde + Pyruvate <=> (2S,4S)-4-Hydroxy-2,3,4,5-tetrahydrodipicolinate + H2O (R10147, EC 4.3.3.7). Catalysed by 4-hydroxy-tetrahydrodipicolinate synthase: IB211_00456, IB211_00457, IB211_01680.
4) (2S,4S)-4-Hydroxy-2,3,4,5-tetrahydrodipicolinate => 2,3,4,5-Tetrahydrodipicolinate. 2,3,4,5-Tetrahydrodipicolinate + NAD+ + H2O <=> (2S,4S)-4-Hydroxy-2,3,4,5-tetrahydrodipicolinate + NADH + H+ (R04198, EC 1.17.1.8). Catalysed by 4-hydroxy-tetrahydrodipicolinate reductase: IB211_01682. Alternatively: 2,3,4,5-Tetrahydrodipicolinate + NADP+ + H2O <=> (2S,4S)-4-Hydroxy-2,3,4,5-tetrahydrodipicolinate + NADPH + H+ (R04199, EC 1.17.1.8). Catalysed by 4-hydroxy-tetrahydrodipicolinate reductase: IB211_01682.
5) 2,3,4,5-Tetrahydrodipicolinate => LL-2,6-Diaminoheptanedioate. LL-2,6-Diaminoheptanedioate + 2-Oxoglutarate <=> 2,3,4,5-Tetrahydrodipicolinate + L-Glutamate + H2O (R07613, EC 2.6.1.83). Catalysed by LL-diaminopimelate aminotransferase: IB211_01425.
6) LL-2,6-Diaminoheptanedioate <=> meso-2,6-Diaminoheptanedioate (R02735, EC 5.1.1.7). Catalysed by diaminopimelate epimerase: IB211_01424.
7) meso-2,6-Diaminoheptanedioate => L-Lysine. meso-2,6-Diaminoheptanedioate <=> L-Lysine + CO2 (R00451, EC 4.1.1.20). Catalysed by diaminopimelate decarboxylase: IB211_00327c, IB211_02521.

Reaction sequence 3
1) Chorismate => Anthranilate. Chorismate + Ammonia <=> Anthranilate + Pyruvate + H2O (R00985, EC 4.1.3.27). Catalysed by anthranilate synthase component I: IB211_01769; anthranilate synthase component II: IB211_01770. Alternatively: Chorismate + L-Glutamine <=> Anthranilate + Pyruvate + L-Glutamate (R00986, EC 4.1.3.27). Catalysed by anthranilate synthase component I: IB211_01769; anthranilate synthase component II: IB211_01770.
2) Anthranilate => N-(5-Phospho-D-ribosyl)anthranilate. N-(5-Phospho-D-ribosyl)anthranilate + Diphosphate <=> Anthranilate + 5-Phospho-alpha-D-ribose 1-diphosphate (R01073, EC 2.4.2.18). Catalysed by anthranilate phosphoribosyltransferase: IB211_01771.
3) N-(5-Phospho-D-ribosyl)anthranilate <=> 1-(2-Carboxyphenylamino)-1-deoxy-D-ribulose 5-phosphate (R03509, EC 5.3.1.24). Catalysed by phosphoribosylanthranilate isomerase: IB211_01773.
4) 1-(2-Carboxyphenylamino)-1-deoxy-D-ribulose 5-phosphate => Indoleglycerol phosphate. 1-(2-Carboxyphenylamino)-1-deoxy-D-ribulose 5-phosphate <=> Indoleglycerol phosphate + CO2 + H2O (R03508, EC 4.1.1.48). Catalysed by indole-3-glycerol phosphate synthase: IB211_01772.
5) Indoleglycerol phosphate => L-Tryptophan. L-Serine + Indoleglycerol phosphate <=> L-Tryptophan + D-Glyceraldehyde 3-phosphate + H2O (R02722, EC 4.2.1.20). Catalysed by tryptophan synthase alpha chain: IB211_01775; tryptophan synthase beta chain: IB211_01774.

Reaction sequence 4
1) Glycerone phosphate <=> D-Glyceraldehyde 3-phosphate. D-Glyceraldehyde 3-phosphate <=> Glycerone phosphate (R01015, EC 5.3.1.1). Catalysed by triosephosphate isomerase (TIM): IB211_02698c.
2) D-Glyceraldehyde 3-phosphate <=> 3-Phospho-D-glyceroyl phosphate. D-Glyceraldehyde 3-phosphate + Orthophosphate + NAD+ <=> 3-Phospho-D-glyceroyl phosphate + NADH + H+ (R01061, EC 1.2.1.12). Catalysed by glyceraldehyde 3-phosphate dehydrogenase (phosphorylating): IB211_00380c.
3) 3-Phospho-D-glyceroyl phosphate <=> 3-Phospho-D-glycerate. ATP + 3-Phospho-D-glycerate <=> ADP + 3-Phospho-D-glyceroyl phosphate (R01512, EC 2.7.2.3). Catalysed by phosphoglycerate kinase: IB211_02699c.
4) 3-Phospho-D-glycerate <=> 2-Phospho-D-glycerate. 2-Phospho-D-glycerate <=> 3-Phospho-D-glycerate (R01518, EC 5.4.2.12). Catalysed by 2,3-bisphosphoglycerate-independent phosphoglycerate mutase: IB211_02696c.
5) 2-Phospho-D-glycerate <=> Phosphoenolpyruvate. 2-Phospho-D-glycerate <=> Phosphoenolpyruvate + H2O (R00658, EC 4.2.1.11). Catalysed by enolase 1/2/3: IB211_02695c.
6) Phosphoenolpyruvate => Pyruvate. ATP + Pyruvate <=> ADP + Phosphoenolpyruvate (R00200, EC 2.7.1.40). Catalysed by pyruvate kinase: IB211_00842.

Reaction sequence 5
1) L-Aspartate => 4-Phospho-L-aspartate. Reaction R00480 (IB211_01198), as in step 1 of reaction sequence 2.
2) 4-Phospho-L-aspartate => L-Aspartate 4-semialdehyde. Reaction R02291 (IB211_01679), as in step 2 of reaction sequence 2.
3) L-Aspartate 4-semialdehyde => L-Homoserine. L-Homoserine + NAD+ <=> L-Aspartate 4-semialdehyde + NADH + H+ (R01773, EC 1.1.1.3). Catalysed by homoserine dehydrogenase: IB211_01197. Alternatively: L-Homoserine + NADP+ <=> L-Aspartate 4-semialdehyde + NADPH + H+ (R01775, EC 1.1.1.3). Catalysed by homoserine dehydrogenase: IB211_01197.
4) L-Homoserine => O-Phospho-L-homoserine. ATP + L-Homoserine <=> ADP + O-Phospho-L-homoserine (R01771, EC 2.7.1.39). Catalysed by phosphoserine / homoserine phosphotransferase: IB211_00938.
5) O-Phospho-L-homoserine => L-Threonine. O-Phospho-L-homoserine + H2O <=> L-Threonine + Orthophosphate (R01466, EC 4.2.3.1). Catalysed by threonine synthase: IB211_01586, IB211_03347.

Reaction sequence 6
1) L-Glutamate => N-Acetyl-L-glutamate. Acetyl-CoA + L-Glutamate <=> CoA + N-Acetyl-L-glutamate (R00259, EC 2.3.1.1). Catalysed by glutamate N-acetyltransferase / amino-acid N-acetyltransferase: IB211_02069c.
2) N-Acetyl-L-glutamate => N-Acetyl-L-glutamate 5-phosphate. ATP + N-Acetyl-L-glutamate <=> ADP + N-Acetyl-L-glutamate 5-phosphate (R02649, EC 2.7.2.8). Catalysed by acetylglutamate kinase: IB211_02067c.
3) N-Acetyl-L-glutamate 5-phosphate => N-Acetyl-L-glutamate 5-semialdehyde. N-Acetyl-L-glutamate 5-semialdehyde + Orthophosphate + NADP+ <=> N-Acetyl-L-glutamate 5-phosphate + NADPH + H+ (R03443, EC 1.2.1.38). Catalysed by N-acetyl-gamma-glutamyl-phosphate reductase: IB211_02070c.
4) N-Acetyl-L-glutamate 5-semialdehyde => N-Acetylornithine. N-Acetylornithine + 2-Oxoglutarate <=> N-Acetyl-L-glutamate 5-semialdehyde + L-Glutamate (R02283, EC 2.6.1.11). Catalysed by acetylornithine/N-succinyldiaminopimelate aminotransferase: IB211_02066c.
5) N-Acetylornithine => L-Ornithine. N-Acetylornithine + L-Glutamate <=> L-Ornithine + N-Acetyl-L-glutamate (R02282, EC 2.3.1.35). Catalysed by glutamate N-acetyltransferase / amino-acid N-acetyltransferase: IB211_02069c.

Reaction sequence 7
1) 3-Phospho-D-glycerate <=> 3-Phosphonooxypyruvate. 3-Phospho-D-glycerate + NAD+ <=> 3-Phosphonooxypyruvate + NADH + H+ (R01513, EC 1.1.1.95). Catalysed by D-3-phosphoglycerate dehydrogenase / 2-oxoglutarate reductase: IB211_00383c.
2) 3-Phosphonooxypyruvate <=> O-Phospho-L-serine. O-Phospho-L-serine + 2-Oxoglutarate <=> 3-Phosphonooxypyruvate + L-Glutamate (R04173, EC 2.6.1.52). Catalysed by phosphoserine aminotransferase: IB211_00384c.
3) O-Phospho-L-serine => L-Serine. O-Phospho-L-serine + H2O <=> L-Serine + Orthophosphate (R00582, EC 3.1.3.3). Catalysed by phosphoserine / homoserine phosphotransferase: IB211_00938.

Reaction sequence 8
1) Oxaloacetate + Acetyl-CoA => Citrate. Citrate + CoA <=> Acetyl-CoA + H2O + Oxaloacetate (R00351, EC 2.3.3.1, 2.3.3.5). Catalysed by citrate synthase: IB211_00354c, IB211_02690.
2) Citrate => Isocitrate. Citrate <=> cis-Aconitate + H2O (R01325, EC 4.2.1.3). Catalysed by aconitate hydratase: IB211_01189c. Then: Isocitrate <=> cis-Aconitate + H2O (R01900, EC 4.2.1.3). Catalysed by aconitate hydratase: IB211_01189c. Alternatively: Citrate <=> Isocitrate (R01324, EC 4.2.1.3). Catalysed by aconitate hydratase: IB211_01189c.
3) Isocitrate => 2-Oxoglutarate. Isocitrate + NADP+ <=> Oxalosuccinate + NADPH + H+ (R01899, EC 1.1.1.42). Catalysed by isocitrate dehydrogenase: IB211_00690c. Then: Oxalosuccinate <=> 2-Oxoglutarate + CO2 (R00268, EC 1.1.1.42). Catalysed by isocitrate dehydrogenase: IB211_00690c. Alternatively: Isocitrate + NADP+ <=> 2-Oxoglutarate + CO2 + NADPH + H+ (R00267, EC 1.1.1.42). Catalysed by isocitrate dehydrogenase: IB211_00690c.

Reaction sequence 9
1) L-Glutamate => L-Glutamyl 5-phosphate. ATP + L-Glutamate <=> ADP + L-Glutamyl 5-phosphate (R00239, EC 2.7.2.11). Catalysed by glutamate 5-kinase: IB211_02702.
2) L-Glutamyl 5-phosphate => L-Glutamate 5-semialdehyde. L-Glutamate 5-semialdehyde + Orthophosphate + NADP+ <=> L-Glutamyl 5-phosphate + NADPH + H+ (R03313, EC 1.2.1.41). Catalysed by glutamate-5-semialdehyde dehydrogenase: IB211_02703.
3) L-Glutamate 5-semialdehyde => (S)-1-Pyrroline-5-carboxylate. L-Glutamate 5-semialdehyde <=> (S)-1-Pyrroline-5-carboxylate + H2O (R03314). Non-enzymatic.
4) (S)-1-Pyrroline-5-carboxylate => L-Proline. L-Proline + NADP+ <=> (S)-1-Pyrroline-5-carboxylate + NADPH + H+ (R01251, EC 1.5.1.2). Catalysed by pyrroline-5-carboxylate reductase: IB211_01671c.

Reaction sequence 10
1) Carbamoyl phosphate + L-Ornithine => L-Citrulline. Carbamoyl phosphate + L-Ornithine <=> Orthophosphate + L-Citrulline (R01398, EC 2.1.3.3). Catalysed by ornithine carbamoyltransferase: IB211_02065c.
2) L-Citrulline + L-Aspartate => N-(L-Arginino)succinate. ATP + L-Citrulline + L-Aspartate <=> AMP + Diphosphate + N-(L-Arginino)succinate (R01954, EC 6.3.4.5). Catalysed by argininosuccinate synthase: IB211_02072c.
3) N-(L-Arginino)succinate => L-Arginine + Fumarate. N-(L-Arginino)succinate <=> Fumarate + L-Arginine (R01086, EC 4.3.2.1). Catalysed by argininosuccinate lyase: IB211_02071c.

Reaction sequence 11
1) L-Serine => O-Acetyl-L-serine. L-Serine + Acetyl-CoA <=> O-Acetyl-L-serine + CoA (R00586, EC 2.3.1.30). Catalysed by serine O-acetyltransferase: IB211_02180c.
2) O-Acetyl-L-serine + Hydrogen sulfide => L-Cysteine. O-Acetyl-L-serine + Hydrogen sulfide <=> L-Cysteine + Acetate (R00897, EC 2.5.1.47). Catalysed by cysteine synthase: IB211_00814c, IB211_03346.

Reaction sequence 12 (genes listed for only part of it)
1) L-Aspartate => 4-Phospho-L-aspartate. Reaction R00480 (IB211_01198), as in step 1 of reaction sequence 2.
2) 4-Phospho-L-aspartate => L-Aspartate 4-semialdehyde. Reaction R02291 (IB211_01679), as in step 2 of reaction sequence 2.
3) L-Aspartate 4-semialdehyde => (2S,4S)-4-Hydroxy-2,3,4,5-tetrahydrodipicolinate. Reaction R10147 (IB211_00456, IB211_00457, IB211_01680), as in step 3 of reaction sequence 2.
4) (2S,4S)-4-Hydroxy-2,3,4,5-tetrahydrodipicolinate => 2,3,4,5-Tetrahydrodipicolinate. Reaction R04198 (IB211_01682), as in step 4 of reaction sequence 2. Alternatively: Reaction R04199 (IB211_01682), as in step 4 of reaction sequence 2.
5) 2,3,4,5-Tetrahydrodipicolinate => N-Succinyl-2-L-amino-6-oxoheptanedioate. Reaction R04365. No gene is listed for this step.
6) N-Succinyl-2-L-amino-6-oxoheptanedioate => N-Succinyl-LL-2,6-diaminoheptanedioate. N-Succinyl-LL-2,6-diaminoheptanedioate + 2-Oxoglutarate <=> N-Succinyl-2-L-amino-6-oxoheptanedioate + L-Glutamate (R04475, EC 2.6.1.17). Catalysed by acetylornithine/N-succinyldiaminopimelate aminotransferase: IB211_02066c.
7) N-Succinyl-LL-2,6-diaminoheptanedioate => LL-2,6-Diaminoheptanedioate. N-Succinyl-LL-2,6-diaminoheptanedioate + H2O <=> Succinate + LL-2,6-Diaminoheptanedioate (R02734, EC 3.5.1.18). Catalysed by succinyl-diaminopimelate desuccinylase: IB211_02155c, IB211_02622.
8) LL-2,6-Diaminoheptanedioate => meso-2,6-Diaminoheptanedioate. Reaction R02735 (IB211_01424), as in step 6 of reaction sequence 2.
9) meso-2,6-Diaminoheptanedioate => L-Lysine. Reaction R00451 (IB211_00327c, IB211_02521), as in step 7 of reaction sequence 2.

Reaction sequence 13 (genes listed for only part of it)
1) L-Aspartate => 4-Phospho-L-aspartate. Reaction R00480 (IB211_01198), as in step 1 of reaction sequence 2.
2) 4-Phospho-L-aspartate => L-Aspartate 4-semialdehyde. Reaction R02291 (IB211_01679), as in step 2 of reaction sequence 2.
3) L-Aspartate 4-semialdehyde => L-Homoserine. Reaction R01773 (IB211_01197), as in step 3 of reaction sequence 5. Alternatively: Reaction R01775 (IB211_01197), as in step 3 of reaction sequence 5.
4) L-Homoserine => O-Succinyl-L-homoserine. Succinyl-CoA + L-Homoserine <=> CoA + O-Succinyl-L-homoserine (R01777, EC 2.3.1.46). Catalysed by homoserine O-acetyltransferase/O-succinyltransferase: IB211_00282; homoserine O-succinyltransferase/O-acetyltransferase: IB211_00650c.
5) O-Succinyl-L-homoserine => L-Cystathionine. Reaction R03260. No gene is listed for this step.
6) From the product of step 3: L-Homoserine => O-Phospho-L-homoserine. Reaction R01771 (IB211_00938), as in step 4 of reaction sequence 5.
7) O-Phospho-L-homoserine => L-Cystathionine. Reaction R13363. No gene is listed for this step.
8) L-Cystathionine => L-Homocysteine. L-Cystathionine + H2O <=> L-Homocysteine + Ammonia + Pyruvate (R01286, EC 4.4.1.13). Catalysed by cysteine-S-conjugate beta-lyase: IB211_02278c, IB211_02429c, IB211_03068.
9) L-Homocysteine => L-Methionine. 5-Methyltetrahydrofolate + L-Homocysteine <=> Tetrahydrofolate + L-Methionine (R00946, EC 2.1.1.13). Catalysed by 5-methyltetrahydrofolate--homocysteine methyltransferase: IB211_00202.

Reaction sequence 14 (genes listed for only part of it)
1) 5-Phospho-alpha-D-ribose 1-diphosphate => 1-(5-Phospho-D-ribosyl)-ATP. 1-(5-Phospho-D-ribosyl)-ATP + Diphosphate <=> ATP + 5-Phospho-alpha-D-ribose 1-diphosphate (R01071, EC 2.4.2.17). Catalysed by ATP phosphoribosyltransferase: IB211_01551; ATP phosphoribosyltransferase regulatory subunit: IB211_01550.
2) 1-(5-Phospho-D-ribosyl)-ATP => Phosphoribosyl-AMP. Reaction R04035. No gene is listed for this step.
3) Phosphoribosyl-AMP => 5-(5-Phospho-D-ribosylaminoformimino)-1-(5-phosphoribosyl)-imidazole-4-carboxamide. Phosphoribosyl-AMP + H2O <=> 5-(5-Phospho-D-ribosylaminoformimino)-1-(5-phosphoribosyl)-imidazole-4-carboxamide (R04037, EC 3.5.4.19). Catalysed by phosphoribosyl-AMP cyclohydrolase: IB211_01558.
4) 5-(5-Phospho-D-ribosylaminoformimino)-1-(5-phosphoribosyl)-imidazole-4-carboxamide <=> N-(5'-Phospho-D-1'-ribulosylformimino)-5-amino-1-(5''-phospho-D-ribosyl)-4-imidazolecarboxamide (R04640, EC 5.3.1.16). Catalysed by phosphoribosylformimino-5-aminoimidazole carboxamide ribotide isomerase: IB211_01555.
5) N-(5'-Phospho-D-1'-ribulosylformimino)-5-amino-1-(5''-phospho-D-ribosyl)-4-imidazolecarboxamide => D-erythro-1-(Imidazol-4-yl)glycerol 3-phosphate. N-(5'-Phospho-D-1'-ribulosylformimino)-5-amino-1-(5''-phospho-D-ribosyl)-4-imidazolecarboxamide + L-Glutamine <=> D-erythro-1-(Imidazol-4-yl)glycerol 3-phosphate + 1-(5'-Phosphoribosyl)-5-amino-4-imidazolecarboxamide + L-Glutamate (R04558, EC 4.3.2.10). Catalysed by imidazole glycerol-phosphate synthase subunit HisF: IB211_01556; imidazole glycerol-phosphate synthase subunit HisH: IB211_01554.
6) D-erythro-1-(Imidazol-4-yl)glycerol 3-phosphate => 3-(Imidazol-4-yl)-2-oxopropyl phosphate. D-erythro-1-(Imidazol-4-yl)glycerol 3-phosphate <=> 3-(Imidazol-4-yl)-2-oxopropyl phosphate + H2O (R03457, EC 4.2.1.19). Catalysed by imidazoleglycerol-phosphate dehydratase: IB211_01553.
7) 3-(Imidazol-4-yl)-2-oxopropyl phosphate => L-Histidinol phosphate. L-Histidinol phosphate + 2-Oxoglutarate <=> 3-(Imidazol-4-yl)-2-oxopropyl phosphate + L-Glutamate (R03243, EC 2.6.1.9). Catalysed by histidinol-phosphate aminotransferase: IB211_01501.
8) L-Histidinol phosphate => L-Histidinol. L-Histidinol phosphate + H2O <=> L-Histidinol + Orthophosphate (R03013, EC 3.1.3.15). Catalysed by histidinol-phosphatase (PHP family): IB211_02940.
9) L-Histidinol => L-Histidinal. L-Histidinol + NAD+ <=> L-Histidinal + NADH + H+ (R03012, EC 1.1.1.23). Catalysed by histidinol dehydrogenase: IB211_01552.
10) L-Histidinal => L-Histidine. L-Histidinal + H2O + NAD+ <=> L-Histidine + NADH + H+ (R01163, EC 1.1.1.23). Catalysed by histidinol dehydrogenase: IB211_01552.

Reaction sequence 15 (genes listed for only part of it)
1) Phosphoenolpyruvate + D-Erythrose 4-phosphate => 2-Dehydro-3-deoxy-D-arabino-heptonate 7-phosphate. Phosphoenolpyruvate + D-Erythrose 4-phosphate + H2O <=> 2-Dehydro-3-deoxy-D-arabino-heptonate 7-phosphate + Orthophosphate (R01826, EC 2.5.1.54). Catalysed by 3-deoxy-7-phosphoheptulonate synthase: IB211_02602, IB211_03072.
2) 2-Dehydro-3-deoxy-D-arabino-heptonate 7-phosphate => 3-Dehydroquinate. 2-Dehydro-3-deoxy-D-arabino-heptonate 7-phosphate <=> 3-Dehydroquinate + Orthophosphate (R03083, EC 4.2.3.4). Catalysed by 3-dehydroquinate synthase: IB211_03073.
3) 3-Dehydroquinate => 3-Dehydroshikimate. 3-Dehydroquinate <=> 3-Dehydroshikimate + H2O (R03084, EC 4.2.1.10). Catalysed by 3-dehydroquinate dehydratase II: IB211_03078.
4) 3-Dehydroshikimate => Shikimate. Reaction R02413. No gene is listed for this step.
5) Shikimate => Shikimate 3-phosphate. ATP + Shikimate <=> ADP + Shikimate 3-phosphate (R02412, EC 2.7.1.71). Catalysed by shikimate kinase: IB211_00130c, IB211_03077.
6) Shikimate 3-phosphate => 5-O-(1-Carboxyvinyl)-3-phosphoshikimate. Phosphoenolpyruvate + Shikimate 3-phosphate <=> Orthophosphate + 5-O-(1-Carboxyvinyl)-3-phosphoshikimate (R03460, EC 2.5.1.19). Catalysed by 3-phosphoshikimate 1-carboxyvinyltransferase: IB211_03074.
7) 5-O-(1-Carboxyvinyl)-3-phosphoshikimate => Chorismate. 5-O-(1-Carboxyvinyl)-3-phosphoshikimate <=> Chorismate + Orthophosphate (R01714, EC 4.2.3.5). Catalysed by chorismate synthase: IB211_03075.

Reaction sequence 16 (genes listed for only part of it)
1) D-Fructose 6-phosphate + D-Glyceraldehyde 3-phosphate <=> D-Erythrose 4-phosphate + D-Xylulose 5-phosphate (R01067, EC 2.2.1.1). Catalysed by transketolase: IB211_00796c, IB211_00797c, IB211_03325c, IB211_03326c.
2) D-Erythrose 4-phosphate + D-Fructose 6-phosphate <=> Sedoheptulose 7-phosphate + D-Glyceraldehyde 3-phosphate. Reaction R08575. No gene is listed for this step.
3) Sedoheptulose 7-phosphate + D-Glyceraldehyde 3-phosphate <=> D-Ribose 5-phosphate + D-Xylulose 5-phosphate (R01641, EC 2.2.1.1). Catalysed by transketolase: IB211_00796c, IB211_00797c, IB211_03325c, IB211_03326c.
4) D-Xylulose 5-phosphate <=> D-Ribulose 5-phosphate. D-Ribulose 5-phosphate <=> D-Xylulose 5-phosphate (R01529, EC 5.1.3.1). Catalysed by ribulose-phosphate 3-epimerase: IB211_00664.
5) D-Ribulose 5-phosphate <=> D-Ribose 5-phosphate. D-Ribose 5-phosphate <=> D-Ribulose 5-phosphate (R01056, EC 5.3.1.6). Catalysed by ribose 5-phosphate isomerase B: IB211_02941, IB211_03327c.

Reaction sequence 17
1) Chorismate <=> Prephenate (R01715, EC 5.4.99.5). Catalysed by chorismate mutase: IB211_01196; chorismate mutase / prephenate dehydratase: IB211_03076.
2) Prephenate => Phenylpyruvate. Prephenate <=> Phenylpyruvate + H2O + CO2 (R01373, EC 4.2.1.51). Catalysed by chorismate mutase / prephenate dehydratase: IB211_03076.
3) Phenylpyruvate => L-Phenylalanine. L-Phenylalanine + 2-Oxoglutarate <=> Phenylpyruvate + L-Glutamate (R00694, EC 2.6.1.1, 2.6.1.9). Catalysed by aspartate aminotransferase: IB211_01815c; histidinol-phosphate aminotransferase: IB211_01501; aspartate aminotransferase: IB211_02514.

Reaction sequence 18
1) Chorismate => Prephenate. Reaction R01715 (IB211_01196, IB211_03076), as in step 1 of reaction sequence 17.
2) Prephenate => 3-(4-Hydroxyphenyl)pyruvate. Prephenate + NAD+ <=> 3-(4-Hydroxyphenyl)pyruvate + CO2 + NADH + H+ (R01728, EC 1.3.1.12). Catalysed by prephenate dehydrogenase: IB211_02603.
3) 3-(4-Hydroxyphenyl)pyruvate => L-Tyrosine. L-Tyrosine + 2-Oxoglutarate <=> 3-(4-Hydroxyphenyl)pyruvate + L-Glutamate (R00734, EC 2.6.1.1, 2.6.1.9). Catalysed by aspartate aminotransferase: IB211_01815c; histidinol-phosphate aminotransferase: IB211_01501; aspartate aminotransferase: IB211_02514.

Reaction sequence 19 (genes listed for only part of it)
1) Pyruvate => (R)-2-Methylmalate. Reaction R07399. No gene is listed for this step.
2) (R)-2-Methylmalate => 2-Methylmaleate. (R)-2-Methylmalate <=> 2-Methylmaleate + H2O (R03896, EC 4.2.1.35). Catalysed by 3-isopropylmalate/(R)-2-methylmalate dehydratase large subunit: IB211_01639; 3-isopropylmalate/(R)-2-methylmalate dehydratase small subunit: IB211_01640.
3) 2-Methylmaleate => D-erythro-3-Methylmalate. 2-Methylmaleate + H2O <=> D-erythro-3-Methylmalate (R03898, EC 4.2.1.35). Catalysed by 3-isopropylmalate/(R)-2-methylmalate dehydratase large subunit: IB211_01639; 3-isopropylmalate/(R)-2-methylmalate dehydratase small subunit: IB211_01640.
4) D-erythro-3-Methylmalate => 2-Oxobutanoate. 2-Oxobutanoate + CO2 + NADH + H+ <=> D-erythro-3-Methylmalate + NAD+ (R00994, EC 1.1.1.85). Catalysed by 3-isopropylmalate dehydrogenase: IB211_01641.

Reaction sequence 20 (genes listed for only part of it)
1) L-Methionine => S-Adenosyl-L-methionine. Orthophosphate + Diphosphate + S-Adenosyl-L-methionine <=> ATP + L-Methionine + H2O (R00177, EC 2.5.1.6). Catalysed by S-adenosylmethionine synthetase: IB211_01316.
2) S-Adenosyl-L-methionine => S-Adenosyl-L-homocysteine. Reaction R10404. No gene is listed for this step.
3) S-Adenosyl-L-homocysteine => S-Ribosyl-L-homocysteine. S-Adenosyl-L-homocysteine + H2O <=> S-Ribosyl-L-homocysteine + Adenine (R00194, EC 3.2.2.9). Catalysed by adenosylhomocysteine nucleosidase: IB211_02109c.
4) S-Ribosyl-L-homocysteine => L-Homocysteine. S-Ribosyl-L-homocysteine <=> (S)-4,5-Dihydroxypentane-2,3-dione + L-Homocysteine (R01291, EC 4.4.1.21). Catalysed by S-ribosylhomocysteine lyase: IB211_00959.
5) L-Homocysteine => L-Cystathionine. Reaction R10305. No gene is listed for this step.
6) L-Cystathionine => L-Cysteine. Reaction R01001. No gene is listed for this step.

Reaction sequence 21 (genes listed for only part of it)
1) D-Ribulose 5-phosphate + Formaldehyde <=> D-arabino-Hex-3-ulose 6-phosphate. Reaction R05338. No gene is listed for this step.
2) D-arabino-Hex-3-ulose 6-phosphate <=> D-Fructose 6-phosphate. Reaction R05339. No gene is listed for this step.
3) D-Fructose 6-phosphate <=> D-Fructose 1,6-bisphosphate. ATP + D-Fructose 6-phosphate <=> ADP + D-Fructose 1,6-bisphosphate (R00756, EC 2.7.1.11). Catalysed by 6-phosphofructokinase 1: IB211_01813c; ATP-dependent phosphofructokinase / diphosphate-dependent phosphofructokinase: IB211_01812.
4) D-Fructose 1,6-bisphosphate <=> D-Glyceraldehyde 3-phosphate. D-Fructose 1,6-bisphosphate <=> Glycerone phosphate + D-Glyceraldehyde 3-phosphate (R01068, EC 4.1.2.13). Catalysed by fructose-bisphosphate aldolase, class II: IB211_01811c.

Further reactions
- L-Threonine => 2-Oxobutanoate. L-Threonine <=> 2-Oxobutanoate + Ammonia (R00996, EC 4.3.1.19). Catalysed by threonine dehydratase: IB211_00663.
- L-Arogenate => L-Phenylalanine. L-Arogenate <=> L-Phenylalanine + H2O + CO2 (R00691, EC 4.2.1.51). Catalysed by chorismate mutase / prephenate dehydratase: IB211_03076.
- D-Ribose 5-phosphate => 5-Phospho-alpha-D-ribose 1-diphosphate. ATP + D-Ribose 5-phosphate <=> AMP + 5-Phospho-alpha-D-ribose 1-diphosphate (R01049, EC 2.7.6.1). Catalysed by ribose-phosphate pyrophosphokinase: IB211_03334.
- Pyruvate => Oxaloacetate. ATP + Pyruvate + HCO3- <=> ADP + Orthophosphate + Oxaloacetate (R00344, EC 6.4.1.1). Catalysed by pyruvate carboxylase: IB211_00758.
- 3-Methyl-2-oxobutanoic acid => alpha-Isopropylmalate. alpha-Isopropylmalate + CoA <=> Acetyl-CoA + 3-Methyl-2-oxobutanoic acid + H2O (R01213, EC 2.3.3.13). Catalysed by 2-isopropylmalate synthase: IB211_01865c.
- alpha-Isopropylmalate => (2R,3S)-3-Isopropylmalate. (2R,3S)-3-Isopropylmalate <=> alpha-Isopropylmalate (R10170, EC 4.2.1.33). Catalysed by 3-isopropylmalate/(R)-2-methylmalate dehydratase large subunit: IB211_01639; 3-isopropylmalate/(R)-2-methylmalate dehydratase small subunit: IB211_01640.
- (2R,3S)-3-Isopropylmalate => 4-Methyl-2-oxopentanoate. (2R,3S)-3-Isopropylmalate + NAD+ <=> 4-Methyl-2-oxopentanoate + CO2 + NADH + H+ (R10052, EC 1.1.1.85). Catalysed by 3-isopropylmalate dehydrogenase: IB211_01641.
- L-Aspartate <=> Oxaloacetate. L-Aspartate + 2-Oxoglutarate <=> Oxaloacetate + L-Glutamate (R00355, EC 2.6.1.1). Catalysed by aspartate aminotransferase: IB211_01815c; aspartate aminotransferase: IB211_02514.
- L-Aspartate => L-Asparagine. ATP + L-Aspartate + Ammonia <=> AMP + Diphosphate + L-Asparagine (R00483, EC 6.3.1.1). Catalysed by aspartate--ammonia ligase: IB211_00933c.
- L-Aspartate => L-Asparagine. ATP + L-Aspartate + L-Glutamine + H2O <=> AMP + Diphosphate + L-Asparagine + L-Glutamate (R00578, EC 6.3.5.4). Catalysed by asparagine synthase (glutamine-hydrolysing): IB211_02675.
- L-Glutamate => L-Glutamine. ATP + L-Glutamate + Ammonia <=> ADP + Orthophosphate + L-Glutamine (R00253, EC 6.3.1.2). Catalysed by glutamine synthetase: IB211_01422.
- L-Glutamine => L-Glutamate. 2 L-Glutamate + NADP+ <=> L-Glutamine + 2-Oxoglutarate + NADPH + H+ (R00114, EC 1.4.1.13). Catalysed by glutamate synthase (NADPH) large chain: IB211_01426; glutamate synthase (NADPH) small chain: IB211_00769c, IB211_01427, IB211_03310.
- L-Threonine <=> Glycine. L-Threonine <=> Glycine + Acetaldehyde (R00751, EC 4.1.2.48). Catalysed by threonine aldolase: IB211_01037c.
- Glycine <=> L-Serine. 5,10-Methylenetetrahydrofolate + Glycine + H2O <=> Tetrahydrofolate + L-Serine (R00945, EC 2.1.2.1). Catalysed by glycine hydroxymethyltransferase: IB211_02022c.
- L-Serine => Pyruvate. L-Serine <=> Pyruvate + Ammonia (R00220, EC 4.3.1.17, 4.3.1.19). Catalysed by L-serine dehydratase: IB211_00830c, IB211_00831c; threonine dehydratase: IB211_00663.
- (S)-1-Pyrroline-5-carboxylate => L-Proline. L-Proline + NAD+ <=> (S)-1-Pyrroline-5-carboxylate + NADH + H+ (R01248, EC 1.5.1.2). Catalysed by pyrroline-5-carboxylate reductase: IB211_01671c.
- O-Phospho-L-serine => L-Cysteine. O-Phospho-L-serine + Hydrogen sulfide <=> L-Cysteine + Orthophosphate (R07274, EC 2.5.1.47). Catalysed by cysteine synthase: IB211_00814c, IB211_03346.
- L-Histidinol => L-Histidine. L-Histidinol + 2 NAD+ + H2O <=> L-Histidine + 2 NADH + 2 H+ (R01158, EC 1.1.1.23). Catalysed by histidinol dehydrogenase: IB211_01552.
- L-Leucine <=> 4-Methyl-2-oxopentanoate. L-Leucine + 2-Oxoglutarate <=> 4-Methyl-2-oxopentanoate + L-Glutamate (R01090, EC 2.6.1.42). Catalysed by branched-chain amino acid aminotransferase: IB211_03209c.

The pathway described above: Biosynthesis of amino acids - Intestinimonas butyriciproducens
KEGG pathway ibu01230
Class: Pathway map

This map presents a modular architecture of the biosynthesis pathways of twenty amino acids, which may be viewed as consisting of the core part and its extensions. The core part is the KEGG module for conversion of three-carbon compounds from glyceraldehyde-3P to pyruvate, together with the pathways around serine and glycine. This KEGG module is the most conserved one in the KEGG MODULE database and is found in almost all the completely sequenced genomes. The extensions are the pathways containing the reaction modules RM001, RM033, RM032, and RM002 for biosynthesis of branched-chain amino acids (left) and basic amino acids (bottom), and the pathways for biosynthesis of histidine and aromatic amino acids (top right). It is interesting to note that the so-called essential amino acids that cannot be synthesized in human and other organisms generally appear in these extensions. Furthermore, the bottom extension of basic amino acids appears to be most divergent containing multiple pathways for lysine biosynthesis and multiple gene sets for arginine biosynthesis.

Modules complete in this genome
- Lysine biosynthesis, DAP aminotransferase pathway, aspartate => lysine (M00527)
- Valine/isoleucine biosynthesis, pyruvate => valine / 2-oxobutanoate => isoleucine (M00019)
- Serine biosynthesis, glycerate-3P => serine (M00020)
- Cysteine biosynthesis, serine => cysteine (M00021)
- Tryptophan biosynthesis, chorismate => tryptophan (M00023)
- Ornithine biosynthesis, glutamate => ornithine (M00028)
- Citrate cycle, first carbon oxidation, oxaloacetate => 2-oxoglutarate (M00010)
- Glycolysis, core module involving three-carbon compounds (M00002)
- PRPP biosynthesis, ribose-5P => PRPP (M00005)
- Proline biosynthesis, glutamate => proline (M00015)
- Threonine biosynthesis, aspartate => homoserine => threonine (M00018)
- Isoleucine biosynthesis, threonine => 2-oxobutanoate => isoleucine (M00570)
- Leucine biosynthesis, 2-oxoisovalerate => 2-oxoisocaproate (M00432)
- Arginine biosynthesis, ornithine => arginine (M00844)
